blankName (saracardoso/Metabolic_Models): Cholesterol metabolism
Organism: Homo sapiens
57 reactions and 31 genes.

- acetoacetyl-CoA + acetyl-CoA + H2O => CoA + H+ + HMG-CoA in the cytosol. MAR01437 (EC 2.3.3.10), encoded by HMGCS1. PMID 7913309, 11087424, 11108725, 1358203, 7893153.
- (R)-5-diphosphomevalonate + ATP => ADP + CO2 + isopentenyl-pPP + Pi in the cytosol. MAR01451 (EC 4.1.1.33), encoded by MVD. PMID 8626466, 11108725, 12121718, 12520181, 12736493, 12913254, 14972328, 15467276, 17180682, 8626466, 9375384.
- dimethylallyl-PP + isopentenyl-pPP => geranyl-PP + PPi in the cytosol. MAR01457 (EC 2.5.1.1, 2.5.1.10, 2.5.1.29), encoded by GGPS1 or FDPS. PMID 10026212, 9741684, 16684881, 11108725, 12121718, 17180682, 7295734, 8119922, 8188698.
- geranyl-PP + isopentenyl-pPP => farnesyl-PP + PPi in the cytosol. MAR01460 (EC 2.5.1.1, 2.5.1.10, 2.5.1.29), encoded by GGPS1 or FDPS. PMID 10026212, 9741684, 16684881, 11108725, 12121718, 17180682, 7295734, 8119922, 8188698.
- H+ + NADH + O2 + provitamin D3 => 27alpha-hydroxy-7-dehydrocholesterol + H2O + NAD+ in the cytosol. MAR01531 (EC 1.14.13.15), encoded by CYP27A1. PMID 11254748, 12581873. Closed in the default model.
- H+ + NADPH + zymosterol => cholestenol + NADP+ in the cytosol. MAR01570 (EC 1.3.1.72), encoded by DHCR24. PMID 12162789, 9291139, 9638657.
- HMG-CoA => acetoacetate + acetyl-CoA in the mitochondria. MAR01577 (EC 4.1.3.4), encoded by HMGCL or HMGCLL1. PMID 8440722, 164460, 8440722. Closed in the default model.
- acetoacetate + ATP + CoA => acetoacetyl-CoA + AMP + PPi in the mitochondria. MAR01576 (EC 6.2.1.16), encoded by AACS. PMID 4073493.
- acetoacetyl-CoA + CoA => 2 acetyl-CoA in the peroxisome. MAR03105 (EC 2.3.1.9), encoded by ACAT2. PMID 10064897, 10806397, 1121274, 11330060, 15733928, 1679347, 16927236, 17236799, 1735445, 1979337, 3194209, 6131897, 6378901, 7911016, 8241273. Closed in the default model.
- 2 H+ + HMG-CoA + 2 NADPH => (R)-mevalonate + CoA + 2 NADP+ in the peroxisome. MAR04630 (EC 1.1.1.34), encoded by HMGCR. PMID 10698924, 11108725, 12454262, 3745272, 3883347.
- (R)-mevalonate + ATP => ADP + H+ + (R)-5-phosphomevalonate in the peroxisome. Mevalonate Kinase (ATP) (EC 2.7.1.36), encoded by MVK. PMID 11111079.
- ATP + (R)-5-phosphomevalonate => ADP + (R)-5-diphosphomevalonate in the peroxisome. Phosphomevalonate Kinase (EC 2.7.4.2), encoded by PMVK. PMID 11111079.
- ATP + (R)-5-diphosphomevalonate => ADP + CO2 + isopentenyl-pPP + Pi in the peroxisome. Diphosphomevalonate Decarboxylase (EC 4.1.1.33), encoded by MVD. PMID 8188698.
- isopentenyl-pPP + dimethylallyl-PP => PPi + geranyl-PP in the peroxisome. Dimethylallyltranstransferase (EC 2.5.1.1), encoded by FDPS. PMID 8188698.
- isopentenyl-pPP + geranyl-PP => PPi + farnesyl-PP in the peroxisome. Geranyltranstransferase (EC 2.5.1.10), encoded by FDPS. PMID 8188698.
- isopentenyl-pPP <=> dimethylallyl-PP in the peroxisome. Isopentenyl-Diphosphate D-Isomerase (EC 5.3.3.2), encoded by IDI1 or IDI2. PMID 11111079.
- HMG-CoA => acetyl-CoA + acetoacetate in the peroxisome. Hydroxymethylglutaryl Coenzyme A Lyase (EC 4.1.3.4), encoded by HMGCL. PMID 11111079.
- 2 H+ + lanosterol + 3 NADPH + 3 O2 => 4,4-dimethyl-5alpha-cholesta-8,14,24-trien-3beta-ol + formate + 4 H2O + 3 NADP+ in the cytosol. Cytochrome P450 Lanosterol 14-Alpha-Demethylase (NADP) (EC 1.14.14.1), encoded by CYP4F8. PMID 10405341.
- cholesterol + H+ + NADPH + O2 <=> H2O + NADP+ + 20-hydroxycholesterol in the mitochondria. Cholesterol Monooxygenase, no gene assigned. PMID 1525048.
- H+ + NADPH + 2 farnesyl-PP => NADP+ + 2 PPi + squalene in the endoplasmic reticulum. Squalene Synthase (EC 2.5.1.21), encoded by FDFT1. PMID 1318747.
- H+ + NADPH + O2 + squalene => H2O + NADP+ + squalene 2,3-oxide in the endoplasmic reticulum. Squalene Epoxidase, Endoplasmic Reticular (NADP) (EC 1.14.99.7), encoded by SQLE. PMID 1964954.
- squalene 2,3-oxide => lanosterol in the endoplasmic reticulum. Lanosterol Synthase (EC 5.4.99.7), encoded by LSS. PMID 17925399, 17925400, 18830876, 18830877.
- 2 H+ + 3 NADPH + 3 O2 + lanosterol => formate + 4 H2O + 3 NADP+ + 4,4-dimethyl-5alpha-cholesta-8,14,24-trien-3beta-ol in the endoplasmic reticulum. Lanosterol, NADPH:Oxygen Oxidoreductase (14-Methyl Cleaving) (EC 1.14.13.70), encoded by CYP51A1. PMID 11969204, 7946524.
- H+ + NADPH + 4,4-dimethyl-5alpha-cholesta-8,14,24-trien-3beta-ol => NADP+ + 14-demethyllanosterol in the endoplasmic reticulum. C-14 Sterol Reductase (EC 1.3.1.70), encoded by TM7SF2. PMID 16784888.
- 3 H+ + 3 NADPH + 3 O2 + 14-demethyllanosterol => 4 H2O + 3 NADP+ + 4alpha-carboxy-4beta-methyl-5alpha-cholesta-8,24-dien-3beta-ol in the endoplasmic reticulum. C-4 Sterol Methyl Oxidase (4, 4-Dimethylzymosterol) (EC 4.2.1.17), encoded by MSMO1.
- NADP+ + 4alpha-carboxy-4beta-methyl-5alpha-cholesta-8,24-dien-3beta-ol => CO2 + H+ + NADPH + 3-keto-4-methylzymosterol in the endoplasmic reticulum. C-3 Sterol Dehydrogenase (4-Methylzymosterol), encoded by NSDHL. PMID 10710235, 14506130.
- NADP+ + O2 + 3-keto-4-methylzymosterol => CO2 + H+ + NADPH + Zymosterol Intermediate 2 in the endoplasmic reticulum. C-4 Methyl Sterol Oxidase, encoded by NSDHL.
- H+ + NADPH + Zymosterol Intermediate 2 => NADP+ + zymosterol in the endoplasmic reticulum. C-3 Sterol Keto Reductase (Zymosterol) (EC 4.2.1.17), encoded by HSD17B4. PMID 12829805.
- zymosterol => 5alpha-cholesta-7,24-dien-3beta-ol in the endoplasmic reticulum. 3-Beta-Hydroxysteroid-Delta (8), Delta (7)-Isomerase (EC 5.3.3.5), encoded by EBP. PMID 10391219.
- H+ + NADPH + O2 + 5alpha-cholesta-7,24-dien-3beta-ol => 2 H2O + NADP+ + 7-dehydrodesmosterol in the endoplasmic reticulum. Lathosterol Oxidase (EC 1.3.3.2), encoded by SC5D. PMID 10344195.
- H+ + NADPH + 7-dehydrodesmosterol => NADP+ + desmosterol in the endoplasmic reticulum. 7-Dehydrocholesterol Reductase (EC 1.3.1.21), encoded by DHCR7. PMID 9465114.
- FADH2 + desmosterol => cholesterol + FAD in the endoplasmic reticulum. 24-Dehydrocholesterol Reductase [Precursor] (EC 2.3.1.42), encoded by DHCR24. PMID 17984220, 19520779, 19520780.
- H+ + NADPH + desmosterol => cholesterol + NADP+ in the endoplasmic reticulum. Desmosterol Reductase, encoded by DHCR24. PMID 17015489, 18216769, 6833883, 11229876.
- NADP+ + lathosterol <=> H+ + NADPH + 5alpha-cholesta-7,24-dien-3beta-ol in the endoplasmic reticulum. Lanosterol D24-Reductase (EC 1.3.1.72), encoded by DHCR24. PMID 7946524.
- H+ + NADPH + zymosterol <=> NADP+ + cholestenol in the endoplasmic reticulum. Delta24-Sterol Reductase (EC 1.3.1.72), encoded by DHCR24. PMID 12162789, 9291139, 9638657.
- cholestenol => lathosterol in the endoplasmic reticulum. 3-Beta-Hydroxysteroid-Delta (8), Delta (7)-Isomerase (EC 5.3.3.5), encoded by EBP. PMID 10391219.
- H+ + NADPH + O2 + lathosterol => 2 H2O + NADP+ + provitamin D3 in the endoplasmic reticulum. Lathosterol Oxidase (EC 1.3.3.2), encoded by SC5D or CYP7A1. PMID 10344195.
- H+ + NADPH + provitamin D3 => cholesterol + NADP+ in the endoplasmic reticulum. 7-Dehydrocholesterol Reductase (EC 1.3.1.21), encoded by DHCR7. PMID 15670717.
- lathosterol <=> cholestenol in the endoplasmic reticulum. 5Alpha-Cholest-7-En-3Beta-Ol Delta7-Delta8-Isomerase (EC 5.3.3.5), encoded by EBP. PMID 12133002, 4475632, 5810070.
- NAD+ + O2 + 3-keto-4-methylzymosterol => CO2 + H+ + NADH + Zymosterol Intermediate 2 in the endoplasmic reticulum. C-4 Methyl Sterol Oxidase, encoded by MSMO1 or NSDHL. Closed in the default model.
- 3 H+ + NADP+ + 3-keto-4-methylzymosterol <=> NADPH + 4alpha-methylzymosterol in the endoplasmic reticulum. Hydroxysteroid (17-Beta) Dehydrogenase 7 (EC 1.1.1.270), encoded by HSD17B7. PMID 10544267, 12732193, 12829805.
- 2 H2O + 4alpha-methylzymosterol => CO2 + 6 H+ + zymosterol in the endoplasmic reticulum. Biosynthesis of Steroids Enzyme Catalyzed, no gene assigned. PMID 11108725.
- NAD+ + 4alpha-carboxy-4beta-methyl-5alpha-cholesta-8,24-dien-3beta-ol => CO2 + H+ + NADH + 3-keto-4-methylzymosterol in the endoplasmic reticulum. C-3 Sterol Dehydrogenase (4-Methylzymosterol), encoded by NSDHL. PMID 12829805. Closed in the default model.
- NADP+ + 14-demethyllanosterol <=> H+ + NADPH + 4,4-dimethyl-5alpha-cholesta-8,14,24-trien-3beta-ol in the endoplasmic reticulum. 4, 4-Dimethyl-5A-Cholesta-8, 24-Dien-3B-Ol:NADP+ D14-Oxidoreductase (EC 1.3.1.70), encoded by TM7SF2. PMID 11969204, 7946524.
- H+ + NADPH + 2 O2 + 14-demethyllanosterol => 2 H2O + NADP+ + 4alpha-carboxy-4beta-methyl-5alpha-cholesta-8,24-dien-3beta-ol in the endoplasmic reticulum. Methylsterol Monooxygenase (EC 1.14.13.72), no gene assigned. PMID 14653780, 6299366, 7430141. Closed in the default model.
- H+ + NADPH + presqualene-PP <=> NADP+ + PPi + squalene in the endoplasmic reticulum. Presqualene Diphosphate:Farnesyl-Diphosphate Farnesyltransferase (EC 2.5.1.21), encoded by FDFT1. PMID 10449533, 1527001, 7864626, 8509416.
- 2 farnesyl-PP <=> PPi + presqualene-PP in the endoplasmic reticulum. Farnesyl-Diphosphate:Farnesyl-Diphosphate Farnesyltransferase (EC 2.5.1.21), encoded by FDFT1. PMID 11108725, 1527001, 17180682, 7864626, 8509416.
- 3 24,25-dihydrolanosterol + CO2 <=> 2 H2O + 3 4,4-Dimethylcholesta-8(9),14-Dien-3Beta-Ol + 4 One Carbon Unit in the cytosol. RE3180C, no gene assigned. PMID 11111101.
- H+ + NADPH + 4,4-Dimethylcholesta-8(9),14-Dien-3Beta-Ol <=> 4,4-dimethyl-5alpha-cholesta-8-en-3-beta-ol + NADP+ in the cytosol. Delta14-Sterol Reductase (EC 1.3.1.70), encoded by TM7SF2. PMID 11111101.
- CO2 + 3 lanosterol => 3 4,4-dimethyl-5alpha-cholesta-8,14,24-trien-3beta-ol + 2 H2O + 4 One Carbon Unit in the cytosol. RE3181C, no gene assigned. PMID 11111101.
- H2O + 1-Gamma-Linolenoyl-Cholesterol, Cholesterol-Ester (18:3, Delta 6, 9, 12) => cholesterol + gamma-linolenate + H+ in the lysosome. Hydrolysis of 1-Gamma-Linolenoyl-Cholesterol, Cholesterol-Ester (18:3, Delta 6, 9, 12) (EC 3.1.1.13), encoded by LIPA or CEL. PMID 377822. Closed in the default model.
- H2O + 1-Linoleoyl-Cholesterol, Cholesterol-Ester (18:2, Delta 9, 12) => cholesterol + H+ + linoleate in the lysosome. Hydrolysis of 1-Linoleoyl-Cholesterol, Cholesterol-Ester (18:2, Delta 9, 12) (EC 3.1.1.13), encoded by LIPA or CEL. PMID 377822. Closed in the default model.
- H2O + 1-Vaccenoyl-Cholesterol, Cholesterol-Ester (18:1, Delta 11) => cholesterol + cis-vaccenic acid + H+ in the lysosome. Hydrolysis of 1-Vaccenoyl-Cholesterol, Cholesterol-Ester (18:1, Delta 11) (EC 3.1.1.13), encoded by LIPA or CEL. PMID 377822. Closed in the default model.
- H2O + 1-Timnodnoyl-Cholesterol, Cholesterol-Ester (20:5, Delta 5,8,11,14,17) => cholesterol + EPA + H+ in the lysosome. Hydrolysis of 1-Timnodnoyl-Cholesterol, Cholesterol-Ester (20:5, Delta 5, 8, 11, 14, 17) (EC 3.1.1.13), encoded by LIPA or CEL. PMID 377822. Closed in the default model.
- H2O + Cholesteryl Arachidonate, Cholesterol-Ester (20:4, Delta 5,8,11,14) => arachidonate + cholesterol + H+ in the lysosome. Hydrolysis of Cholesteryl Arachidonate, Cholesterol-Ester (20:4, Delta 5, 8, 11, 14) (EC 3.1.1.13), encoded by LIPA or CEL. PMID 377822. Closed in the default model.
- H2O + Cholesteryl Docosahexanoate, Cholesterol-Ester (22:6, Delta 4,7,10,13,16,19) => cholesterol + DHA + H+ in the lysosome. Hydrolysis of Cholesteryl Docosahexanoate, Cholesterol-Ester (22:6, Delta 4, 7, 10, 13, 16, 19) (EC 3.1.1.13), encoded by LIPA or CEL. PMID 377822. Closed in the default model.
- (R)-mevalonate + H+ => H2O + Mevalonate-Lactone in the cytosol. Formation of Mevalonate-Lactone, no gene assigned. PMID 11522061. Closed in the default model.